One subsystem of Neuro SBML fbc format (chaplenf/microBiome-v2.1), a genome-scale metabolic model of an organism or community that the file does not name: 5 reactions and 5 genes.
The model file names no subsystems; reactions are grouped by the subsystem or pathway that their identifiers have in BiGG, VMH, KEGG or MetaCyc, so a group may be only a fragment of its pathway.

reaction | equation | compartment | EC | gene rule | PMID
Biotinyl-5'-AMP:apo-[carboxylase] ligase (AMP-forming) | Biotinyl-5-AMP + Apo-[carboxylase] => AMP + Holo-[carboxylase] | cytosol | 6.3.4.10, 6.3.4.11, 6.3.4.15 | peg__SBML_DOT__2350 | -
Biotin:CoA ligase (AMP-forming) | PPi + Biotinyl-5-AMP => ATP + H+ + BIOT | cytosol | 6.2.1.11, 6.3.4.10, 6.3.4.11 | peg__SBML_DOT__2350 | -
6-Carboxyhexanoyl-CoA:L-alanine C-carboxyhexanoyltransferase | L-Alanine + H+ + Pimeloyl-CoA => CoA + CO2 + 8-Amino-7-oxononanoate | cytosol | 2.3.1.47 | peg__SBML_DOT__1588 or peg__SBML_DOT__2195 | -
S-Adenosyl-L-methionine:8-amino-7-oxononanoate aminotransferase | S-Adenosyl-L-methionine + 8-Amino-7-oxononanoate <=> 7-8-Diaminononanoate + S-Adenosyl-4-methylthio-2-oxobutanoate | cytosol | 2.6.1.62 | peg__SBML_DOT__26 | -
7,8-Diaminononanoate:carbon-dioxide cyclo-ligase | ATP + CO2 + 7-8-Diaminononanoate => ADP + Phosphate + 3 H+ + Dethiobiotin | cytosol | 6.3.3.3 | peg__SBML_DOT__2192 | -

Genes: peg__SBML_DOT__2350, peg__SBML_DOT__1588, peg__SBML_DOT__2195, peg__SBML_DOT__26, peg__SBML_DOT__2192

Subsystem: Biotin metabolism